One subsystem of SRR9206366.asm1 (Gibbons-Lab/2021_microbiome_course_data), a genome-scale metabolic model of an organism or community that the file does not name: 3 reactions and 6 genes.
The model file names no subsystems; reactions are grouped by the subsystem or pathway that their identifiers have in BiGG, VMH, KEGG or MetaCyc, so a group may be only a fragment of its pathway.

1. Potassium transport out via proton antiport
   H+ [extracellular space] + Potassium [cytosol] => H+ [cytosol] + Potassium [extracellular space]
   Genes: k141_32_463

2. Nitrite transport, extracellular
   Nitrite [cytosol] <=> Nitrite [extracellular space]
   Genes: k141_27_169

3. Cation Diffusion Facilitator (Cdf) Tcdb:2.A.4.2.3
   Zinc [extracellular space] => Zinc [cytosol]
   Genes: k141_1_169 or k141_50_34 or k141_50_446 or k141_9_86

Genes: k141_32_463, k141_27_169, k141_1_169, k141_50_34, k141_50_446, k141_9_86

Subsystem: Channel-type facilitator